# beta-Lactam resistance - Sphingopyxis sp. QXT-31
KEGG pathway sphq01501
Organism: Sphingopyxis sp. QXT-31 (Prokaryotes > Bacteria > Alphaproteobacteria > Sphingopyxis)
Projected from a reference pathway through KEGG orthologs, so not all of it need apply to this organism.
Class: Human Diseases > Drug resistance: antimicrobial

Interactions and regulation (reference wiring, genes placed by orthology)
Key: -> activation, -| inhibition, => induced expression, =| repressed expression, --- binding, -+- dissociation, ..> indirect effect, -/- lost interaction, ... state change.
BWQ93_12465 [ampC] -| beta-Lactam antibiotics
beta-Lactam antibiotics -> BWQ93_06415 [ampG]/BWQ93_10860 [ampG] (indirect effect)
BWQ93_06415 [ampG]/BWQ93_10860 [ampG] -> BWQ93_07930 [nagZ] (indirect effect)

Genes
BWQ93_06415: MFS transporter [K08218]
BWQ93_10860: permease [K08218]
BWQ93_07930: beta-N-acetylhexosaminidase [K01207; EC 3.2.1.52]
BWQ93_12465: serine hydrolase [K01467; EC 3.5.2.6]

Modules complete in this genome
beta-Lactam resistance, Bla system (M00627)
